Glycolysis / Gluconeogenesis in an organism or community that the file does not name
Subsystem of EcuniculiEC1 (maureencarey/paradigm), a genome-scale metabolic model of an organism or community that the file does not name. It holds 14 reactions and 12 genes.
The model file names no subsystems; reactions are grouped by the subsystem or pathway that their identifiers have in BiGG, VMH, KEGG or MetaCyc, so a group may be only a fragment of its pathway.

1. Triose-phosphate isomerase (TPI), EC 5.3.1.1
   Dihydroxyacetone phosphate → Glyceraldehyde 3-phosphate  (cytosol)
   Genes: AEWD_050260-t26_1-p1 or AEWD_110170-t26_1-p1

2. Glyceraldehyde-3-phosphate dehydrogenase (GAPD), EC 1.2.1.12, 1.2.1.59
   Glyceraldehyde 3-phosphate + NAD+ + Phosphate → 3-Phospho-D-glyceroyl phosphate + H+ + NADH  (cytosol)
   Genes: AEWD_070760-t26_1-p1

3. Diphosphoglyceromutase (DPGM), EC 5.4.2.4
   3-Phospho-D-glyceroyl phosphate → 2 3 Disphospho D glycerate + H+  (cytosol)
   Genes: AEWD_100980-t26_1-p1

4. Glucose 6 phosphate isomerase (G6PI3), EC 5.3.1.9
   Beta D glucose 6 phosphate → D-Fructose 6-phosphate  (cytosol)
   Genes: AEWD_050630-t26_1-p1

5. Phosphofructokinase (PFK), EC 2.7.1.11
   ATP + D-Fructose 6-phosphate → ADP + D-Fructose 1,6-bisphosphate + H+  (cytosol)
   Genes: (AEWD_030620-t26_1-p1 and AEWD_030620-t26_1-p1) or AEWD_030620-t26_1-p1

6. Enolase (ENO), EC 4.2.1.11
   D-Glycerate 2-phosphate → H2O + Phosphoenolpyruvate  (cytosol)
   Genes: AEWD_101630-t26_1-p1

7. Pyruvate kinase (PYK), EC 2.7.1.40
   ADP + H+ + Phosphoenolpyruvate → ATP + Pyruvate  (cytosol)
   Genes: AEWD_090670-t26_1-p1

8. Pyruvate dehydrogenase (PDH), EC 1.2.4.1, 1.8.1.4, 1.2.1.51, 2.3.1.12
   CoA + NAD+ + Pyruvate → Acetyl-CoA + CO2 + NADH  (cytosol)
   Genes: (AEWD_041120-t26_1-p1 and AEWD_091090-t26_1-p1) or AEWD_041120-t26_1-p1

9. Phosphoglycerate mutase (PGM), EC 5.4.2.11, 5.4.2.12, 5.4.2.1
   D-Glycerate 2-phosphate → 3-Phospho-D-glycerate  (cytosol)
   Genes: AEWD_100980-t26_1-p1

10. Phosphoglycerate kinase (PGK), EC 2.7.2.3
   3-Phospho-D-glycerate + ATP → 3-Phospho-D-glyceroyl phosphate + ADP  (cytosol)
   Genes: AEWD_050260-t26_1-p1

11. Alcohol dehydrogenase (ethanol, NADP) (ALCD2y), EC 1.1.1.71, 1.1.1.2
   Ethanol + NADP+ → Acetaldehyde + H+ + NADPH  (cytosol)
   Genes: AEWD_010810-t26_1-p1

12. Phosphoglucomutase (PGCM), EC 5.4.2.2, 5.4.2.5
   D-Glucose 1-phosphate → Alpha-D-glucose 6 phosphate  (cytosol)
   Genes: AEWD_030270-t26_1-p1

13. Glucose-6-phosphate isomerase (PGI), EC 5.3.1.9
   D-Glucose 6-phosphate → D-Fructose 6-phosphate  (cytosol)
   Genes: AEWD_050630-t26_1-p1

14. Glucose-6-phosphate isomerase (g6p-B) (G6PI2), EC 5.3.1.9
   Beta D glucose 6 phosphate → Beta-D-Fructose 6-phosphate  (cytosol)
   Genes: AEWD_050630-t26_1-p1